Treponema_pallidum_subsp._pallidum_str._Nichols_SEED_model (yw595/SEED): NAD and NADP cofactor biosynthesis global
Organism: Treponema pallidum subsp. pallidum str. Nichols
6 reactions and 5 genes.
The model file names no subsystems; reactions are grouped by the subsystem or pathway that their identifiers have in BiGG, VMH, KEGG or MetaCyc, so a group may be only a fragment of its pathway.

1. Nicotinate D-ribonucleotide:pyrophosphate phosphoribosyltransferase (rxn01265), EC 2.4.2.11
   PPi + Nicotinate ribonucleotide ⇌ H+ + PRPP + Niacin  (cytosol)
   Genes: peg.625

2. ATP:NAD+ 2'-phosphotransferase (rxn00077), EC 2.7.1.23
   ATP + NAD ⇌ NADP + ADP  (cytosol)
   Genes: peg.440

3. ATP:nicotinamide-nucleotide adenylyltransferase (rxn02155), EC 2.7.7.18
   ATP + Nicotinate ribonucleotide ⇌ PPi + Deamido-NAD  (cytosol)
   Genes: peg.737

4. Deamino-NAD+:ammonia ligase (AMP-forming) (rxn00138), EC 6.3.1.5, 6.3.5.1
   ATP + NH3 + Deamido-NAD → NAD + PPi + AMP  (cytosol)
   Genes: peg.776

5. Deamido-NAD+:L-glutamine amido-ligase (AMP-forming) (rxn00190), EC 6.3.5.1
   H2O + ATP + L-Glutamine + Deamido-NAD → NAD + PPi + AMP + L-Glutamate  (cytosol)
   Genes: peg.776

6. Nicotinamide amidohydrolase (rxn00938), EC 3.5.1.19, 3.5.1.4
   H2O + Nicotinamide → NH3 + Niacin  (cytosol)
   Genes: peg.692